The Consensus Genome-Scale Metabolic Model of Yeast (hongzhonglu/AlphaGEM): Transport [c, ce]
Organism: Saccharomyces cerevisiae S288C
36 reactions and 11 genes.

1. ergosterol transport
   ergosterol [cell envelope] <-> ergosterol [cytoplasm]
   Genes: PDR11 [YIL013C] or AUS1 [YOR011W]
   Evidence: PMID 17434796
   MetaNetX MNXR97950

2. fecosterol transport
   fecosterol [cell envelope] <-> fecosterol [cytoplasm]
   Genes: PDR11 [YIL013C] or AUS1 [YOR011W]
   Evidence: PMID 17434796
   MetaNetX MNXR99529

3. (1->3)-beta-D-glucan transport
   (1->3)-beta-D-glucan [cell envelope] <-> (1->3)-beta-D-glucan [cytoplasm]

4. choline transport
   choline [cell envelope] <-> choline [cytoplasm]
   Genes: HNM1 [YGL077C] or PNS1 [YOR161C]
   MetaNetX MNXR96693

5. zymosterol transport
   zymosterol [cell envelope] <-> zymosterol [cytoplasm]
   Genes: PDR11 [YIL013C] or AUS1 [YOR011W]
   MetaNetX MNXR105285

6. ATP transport, cytoplasm-cell envelope
   ATP [cytoplasm] <-> ATP [cell envelope]
   MetaNetX MNXR96140

7. ADP transport, cytoplasm-cell envelope
   ADP [cytoplasm] <-> ADP [cell envelope]
   MetaNetX MNXR95484

8. H+ transport, cytoplasm-cell envelope
   H+ [cytoplasm] <-> H+ [cell envelope]
   MetaNetX MNXR100765

9. H2O transport, cytoplasm-cell envelope
   H2O [cytoplasm] <-> H2O [cell envelope]
   Genes: AQY2 [YLL052C] or YLL053C or AQY1 [YPR192W]
   MetaNetX MNXR98641

10. phosphate transport, cytoplasm-cell envelope
   phosphate [cytoplasm] <-> phosphate [cell envelope]
   Genes: PHO87 [YCR037C] or PHO90 [YJL198W] or PHO84 [YML123C]
   MetaNetX MNXR102871

11. sn-glycero-3-phosphocholine transport, cell envelope-cytoplasm
   sn-glycero-3-phosphocholine [cell envelope] <-> sn-glycero-3-phosphocholine [cytoplasm]
   Genes: GIT1 [YCR098C]
   MetaNetX MNXR99874

12. 1-(sn-glycero-3-phospho)-1D-myo-inositol transport, cell envelope-cytoplasm
   1-(sn-glycero-3-phospho)-1D-myo-inositol [cell envelope] <-> 1-(sn-glycero-3-phospho)-1D-myo-inositol [cytoplasm]
   Genes: GIT1 [YCR098C]
   MetaNetX MNXR99888

13. palmitate transport, cell envelope-cytoplasm
   palmitate [cell envelope] <-> palmitate [cytoplasm]
   MetaNetX MNXR99101

14. palmitoleate transport, cell envelope-cytoplasm
   palmitoleate [cell envelope] <-> palmitoleate [cytoplasm]

15. stearate transport, cell envelope-cytoplasm
   stearate [cell envelope] <-> stearate [cytoplasm]
   MetaNetX MNXR99109

16. oleate transport, cell envelope-cytoplasm
   oleate [cell envelope] <-> oleate [cytoplasm]
   MetaNetX MNXR99110

17. icosanoyl-CoA transport, cell envelope-cytoplasm
   icosanoyl-CoA [cell envelope] <-> icosanoyl-CoA [cytoplasm]

18. docosanoyl-CoA transport, cell envelope-cytoplasm
   docosanoyl-CoA [cell envelope] <-> docosanoyl-CoA [cytoplasm]

19. tetracosanoyl-CoA transport, cell envelope-cytoplasm
   tetracosanoyl-CoA [cell envelope] <-> tetracosanoyl-CoA [cytoplasm]
   MetaNetX MNXR137463

20. hexacosanoyl-CoA transport, cell envelope-cytoplasm
   hexacosanoyl-CoA [cell envelope] <-> hexacosanoyl-CoA [cytoplasm]
   MetaNetX MNXR124347

21. 1-phosphatidyl-1D-myo-inositol 4,5-bisphosphate (1-16:0, 2-16:1) transport, cell envelope-cytoplasm
   1-phosphatidyl-1D-myo-inositol 4,5-bisphosphate (1-16:0, 2-16:1) [cell envelope] <-> 1-phosphatidyl-1D-myo-inositol 4,5-bisphosphate (1-16:0, 2-16:1) [cytoplasm]

22. 1-phosphatidyl-1D-myo-inositol 4,5-bisphosphate (1-16:1, 2-16:1) transport, cell envelope-cytoplasm
   1-phosphatidyl-1D-myo-inositol 4,5-bisphosphate (1-16:1, 2-16:1) [cell envelope] <-> 1-phosphatidyl-1D-myo-inositol 4,5-bisphosphate (1-16:1, 2-16:1) [cytoplasm]

23. 1-phosphatidyl-1D-myo-inositol 4,5-bisphosphate (1-18:0, 2-16:1) transport, cell envelope-cytoplasm
   1-phosphatidyl-1D-myo-inositol 4,5-bisphosphate (1-18:0, 2-16:1) [cell envelope] <-> 1-phosphatidyl-1D-myo-inositol 4,5-bisphosphate (1-18:0, 2-16:1) [cytoplasm]

24. 1-phosphatidyl-1D-myo-inositol 4,5-bisphosphate (1-18:1, 2-16:1) transport, cell envelope-cytoplasm
   1-phosphatidyl-1D-myo-inositol 4,5-bisphosphate (1-18:1, 2-16:1) [cell envelope] <-> 1-phosphatidyl-1D-myo-inositol 4,5-bisphosphate (1-18:1, 2-16:1) [cytoplasm]

25. 1-phosphatidyl-1D-myo-inositol 4,5-bisphosphate (1-16:0, 2-18:1) transport, cell envelope-cytoplasm
   1-phosphatidyl-1D-myo-inositol 4,5-bisphosphate (1-16:0, 2-18:1) [cell envelope] <-> 1-phosphatidyl-1D-myo-inositol 4,5-bisphosphate (1-16:0, 2-18:1) [cytoplasm]

26. 1-phosphatidyl-1D-myo-inositol 4,5-bisphosphate (1-16:1, 2-18:1) transport, cell envelope-cytoplasm
   1-phosphatidyl-1D-myo-inositol 4,5-bisphosphate (1-16:1, 2-18:1) [cell envelope] <-> 1-phosphatidyl-1D-myo-inositol 4,5-bisphosphate (1-16:1, 2-18:1) [cytoplasm]

27. 1-phosphatidyl-1D-myo-inositol 4,5-bisphosphate (1-18:0, 2-18:1) transport, cell envelope-cytoplasm
   1-phosphatidyl-1D-myo-inositol 4,5-bisphosphate (1-18:0, 2-18:1) [cell envelope] <-> 1-phosphatidyl-1D-myo-inositol 4,5-bisphosphate (1-18:0, 2-18:1) [cytoplasm]

28. 1-phosphatidyl-1D-myo-inositol 4,5-bisphosphate (1-18:1, 2-18:1) transport, cell envelope-cytoplasm
   1-phosphatidyl-1D-myo-inositol 4,5-bisphosphate (1-18:1, 2-18:1) [cell envelope] <-> 1-phosphatidyl-1D-myo-inositol 4,5-bisphosphate (1-18:1, 2-18:1) [cytoplasm]

29. 1-phosphatidyl-1D-myo-inositol 4-phosphate (1-16:0, 2-16:1) transport, cell envelope-cytoplasm
   1-phosphatidyl-1D-myo-inositol 4-phosphate (1-16:0, 2-16:1) [cell envelope] <-> 1-phosphatidyl-1D-myo-inositol 4-phosphate (1-16:0, 2-16:1) [cytoplasm]

30. 1-phosphatidyl-1D-myo-inositol 4-phosphate (1-16:1, 2-16:1) transport, cell envelope-cytoplasm
   1-phosphatidyl-1D-myo-inositol 4-phosphate (1-16:1, 2-16:1) [cell envelope] <-> 1-phosphatidyl-1D-myo-inositol 4-phosphate (1-16:1, 2-16:1) [cytoplasm]

31. 1-phosphatidyl-1D-myo-inositol 4-phosphate (1-18:0, 2-16:1) transport, cell envelope-cytoplasm
   1-phosphatidyl-1D-myo-inositol 4-phosphate (1-18:0, 2-16:1) [cell envelope] <-> 1-phosphatidyl-1D-myo-inositol 4-phosphate (1-18:0, 2-16:1) [cytoplasm]

32. 1-phosphatidyl-1D-myo-inositol 4-phosphate (1-18:1, 2-16:1) transport, cell envelope-cytoplasm
   1-phosphatidyl-1D-myo-inositol 4-phosphate (1-18:1, 2-16:1) [cell envelope] <-> 1-phosphatidyl-1D-myo-inositol 4-phosphate (1-18:1, 2-16:1) [cytoplasm]

33. 1-phosphatidyl-1D-myo-inositol 4-phosphate (1-16:0, 2-18:1) transport, cell envelope-cytoplasm
   1-phosphatidyl-1D-myo-inositol 4-phosphate (1-16:0, 2-18:1) [cell envelope] <-> 1-phosphatidyl-1D-myo-inositol 4-phosphate (1-16:0, 2-18:1) [cytoplasm]

34. 1-phosphatidyl-1D-myo-inositol 4-phosphate (1-16:1, 2-18:1) transport, cell envelope-cytoplasm
   1-phosphatidyl-1D-myo-inositol 4-phosphate (1-16:1, 2-18:1) [cell envelope] <-> 1-phosphatidyl-1D-myo-inositol 4-phosphate (1-16:1, 2-18:1) [cytoplasm]

35. 1-phosphatidyl-1D-myo-inositol 4-phosphate (1-18:0, 2-18:1) transport, cell envelope-cytoplasm
   1-phosphatidyl-1D-myo-inositol 4-phosphate (1-18:0, 2-18:1) [cell envelope] <-> 1-phosphatidyl-1D-myo-inositol 4-phosphate (1-18:0, 2-18:1) [cytoplasm]

36. 1-phosphatidyl-1D-myo-inositol 4-phosphate (1-18:1, 2-18:1) transport, cell envelope-cytoplasm
   1-phosphatidyl-1D-myo-inositol 4-phosphate (1-18:1, 2-18:1) [cell envelope] <-> 1-phosphatidyl-1D-myo-inositol 4-phosphate (1-18:1, 2-18:1) [cytoplasm]

Genes: PDR11, AUS1, HNM1, PNS1, AQY2, YLL053C, AQY1, PHO87, PHO90, PHO84, GIT1